Lactobacillus parabuchneri strain FAM23282 (Tjmoutinho/Lactobacillus): Atrazine degradation
Organism: Lentilactobacillus parabuchneri
4 reactions and 2 genes.
The model file names no subsystems; reactions are grouped by the subsystem or pathway that their identifiers have in BiGG, VMH, KEGG or MetaCyc, so a group may be only a fragment of its pathway.

1. rxn04779, EC 3.5.4.-
   H2O + H+ + Cyromazine <-> NH3 + N-Cyclopropylammeline  (cytosol)
   Genes: 152331_._25_._peg_._28

2. rxn04780, EC 3.5.4.-
   H2O + H+ + N-Cyclopropylammeline <-> NH3 + N-Cyclopropylammelide  (cytosol)
   Genes: 152331_._25_._peg_._28

3. rxn04781, EC 3.5.4.-
   H2O + H+ + N-Cyclopropylammelide <-> Cyanuric acid + Cyclopropylamine  (cytosol)
   Genes: 152331_._25_._peg_._28

4. biuret amidohydrolase, EC 3.5.1.84
   H2O + Biuret <-> NH3 + Allophanate  (cytosol)
   Genes: 152331_._25_._peg_._42

Genes: 152331_._25_._peg_._28, 152331_._25_._peg_._42